A3R12 (sirno/niche_expansion_data): Alanine and Aspartate Metabolism
Organism: an organism or community that the file does not name
7 reactions and 9 genes.
The model file names no subsystems; reactions are grouped by the subsystem or pathway that their identifiers have in BiGG, VMH, KEGG or MetaCyc, so a group may be only a fragment of its pathway.

1. Alanine racemase (ALAR), EC 5.1.1.1
   L-Alanine <-> D-Alanine  (cytosol)
   Genes: SEED_fig_6666666_304701_peg_1723

2. L-alanine transaminase (ALATA_L), EC 2.6.1.2
   2-Oxoglutarate + L-Alanine <-> L-Glutamate + Pyruvate  (cytosol)
   Genes: SEED_fig_6666666_304701_peg_2475 or SEED_fig_6666666_304701_peg_3924

3. Aspartate transaminase (ASPTA), EC 2.6.1.1
   2-Oxoglutarate + L-Aspartate <-> L-Glutamate + Oxaloacetate  (cytosol)
   Genes: SEED_fig_6666666_304701_peg_1713 or SEED_fig_6666666_304701_peg_2475 or SEED_fig_6666666_304701_peg_3924

4. E L-alanine-alpha-keto acid aminotransferase (ASPTA6), EC 2.6.1.12
   L-Alanine + Oxaloacetate <-> L-Aspartate + Pyruvate  (cytosol)
   Genes: SEED_fig_6666666_304701_peg_2379

5. Asparagine synthase (glutamine-hydrolysing) (ASNS1), EC 6.3.5.4
   L-Aspartate + ATP + L-Glutamine + H2O -> AMP + L-Asparagine + L-Glutamate + H+ + Diphosphate  (cytosol)
   Genes: SEED_fig_6666666_304701_peg_1508 or SEED_fig_6666666_304701_peg_1662 or SEED_fig_6666666_304701_peg_2196

6. L-asparaginase (ASNN), EC 3.5.1.38
   L-Asparagine + H2O -> L-Aspartate + Ammonium  (cytosol)
   Genes: SEED_fig_6666666_304701_peg_1948

7. L-asparaginase (ASNNpp), EC 3.5.1.38
   L-Asparagine + H2O -> L-Aspartate + Ammonium  (periplasm)
   Genes: SEED_fig_6666666_304701_peg_1948